Path2Models BMID000000142833: Arginine and proline metabolism
Organism: Salmonella enterica subsp. enterica serovar Typhi str. Ty21a
40 reactions and 38 genes.
The model assigns no subsystems; reactions are grouped by the KEGG pathway of their KEGG reaction, so a group may be only a fragment of its pathway. Arrows are two-way because the pipeline did not curate directions.

reaction | equation | compartment | EC | gene rule | PMID
acetyl-CoA:putrescine N-acetyltransferase | H(+) + N-acetylputrescinium + CoA <=> putrescine + acetyl-CoA(4-) | intracellular | 2.3.1.57 | MetaCyc_GH9O_1806_MONOMER | -
acetyl-CoA:L-glutamate N-acetyltransferase | H(+) + CoA + N-acetyl-L-glutamate(2-) <=> acetyl-CoA(4-) + L-glutamate | intracellular | 2.1.4.1, 2.3.1.1 | MetaCyc_GH9O_3714_MONOMER | -
L-Glutamate:NADP+ oxidoreductase (deaminating) | H2O + NADP(+) + L-glutamate <=> H(+) + NH4(+) + 2-oxoglutarate + NADPH | intracellular | 1.4.1.13, 1.4.1.2, 1.4.1.3, 1.4.1.4 | MetaCyc_GH9O_2041_MONOMER or MetaCyc_GH9O_4143_MONOMER or MetaCyc_GH9O_4144_MONOMER | -
putrescine:2-oxoglutarate aminotransferase | putrescine + 2-oxoglutarate <=> 4-ammoniobutanal + L-glutamate | intracellular | 2.6.1.29, 2.6.1.82 | MetaCyc_GH9O_4006_MONOMER | -
4-aminobutanal:NAD+ 1-oxidoreductase | H2O + 4-ammoniobutanal + NAD(+) <=> 2 H(+) + NADH(2-) + 4-aminobutanoate | intracellular | 1.2.1.-, 1.2.1.19, 1.2.1.3 | MetaCyc_GH9O_1685_MONOMER | -
L-1-Pyrroline-3-hydroxy-5-carboxylate:NAD+ oxidoreductase | 2 H2O + NAD(+) + 1-pyrroline-3-hydroxy-5-carboxylate <=> H(+) + NADH(2-) + 4-hydroxy-L-glutamate(1-) | intracellular | 1.5.1.-, 1.5.1.12 | MetaCyc_GH9O_2420_MONOMER | -
(S)-1-pyrroline-5-carboxylate:NAD+ oxidoreductase | 2 H2O + (S)-1-pyrroline-5-carboxylate + NAD(+) <=> H(+) + NADH(2-) + L-glutamate | intracellular | 1.5.1.-, 1.5.1.12 | - | -
L-Glutamate:ammonia ligase (ADP-forming) | H(+) + L-glutamine zwitterion + ADP + phosphate <=> NH4(+) + ATP + L-glutamate | intracellular | 6.3.1.2 | MetaCyc_GH9O_4960_MONOMER | -
(S)-1-pyrroline-5-carboxylate:NADP+ oxidoreductase | 2 H2O + (S)-1-pyrroline-5-carboxylate + NADP(+) <=> H(+) + NADPH + L-glutamate | intracellular | 1.5.1.12 | MetaCyc_GH9O_2420_MONOMER | -
ATP:L-glutamate 5-phosphotransferase | ATP + L-glutamate <=> L-gamma-glutamyl phosphate(2-) + ADP | intracellular | 2.7.2.11 | MetaCyc_GH9O_3272_MONOMER | -
L-glutamate-5-semialdehyde:NADP+ 5-oxidoreductase (phosphorylating) | H(+) + L-gamma-glutamyl phosphate(2-) + NADPH <=> L-glutamic 5-semialdehyde zwitterion + NADP(+) + phosphate | intracellular | 1.2.1.41 | MetaCyc_GH9O_3271_MONOMER | -
R03314 | H(+) + H2O + (S)-1-pyrroline-5-carboxylate <=> L-glutamic 5-semialdehyde zwitterion | intracellular | - | - | -
L-Ornithine:2-oxo-acid aminotransferase | L-ornithinium(1+) + 2-oxoglutarate <=> L-glutamic 5-semialdehyde zwitterion + L-glutamate | intracellular | 2.6.1.13 | - | -
L-Glutamine amidohydrolase | H2O + L-glutamine zwitterion <=> NH4(+) + L-glutamate | intracellular | 1.4.1.13, 1.4.7.1, 3.5.1.2, 3.5.1.38, 4.3.3.6, 6.3.5.4, 6.3.5.5 | MetaCyc_GH9O_81_MONOMER or MetaCyc_GH9O_82_MONOMER or MetaCyc_GH9O_1776_MONOMER or MetaCyc_GH9O_2859_MONOMER or MetaCyc_GH9O_4143_MONOMER or MetaCyc_GH9O_4144_MONOMER or MetaCyc_GH9O_4811_MONOMER | -
L-glutamate:NAD+ oxidoreductase (deaminating) | H2O + NAD(+) + L-glutamate <=> H(+) + NADH(2-) + NH4(+) + 2-oxoglutarate | intracellular | 1.4.1.2, 1.4.1.3, 1.4.1.4 | MetaCyc_GH9O_2041_MONOMER | -
N2-succinyl-L-ornithine:2-oxoglutarate 5-aminotransferase | N(2)-succinyl-L-ornithinate(1-) + 2-oxoglutarate <=> N-succinyl-L-glutamic 5-semialdehyde(2-) + L-glutamate | intracellular | 2.6.1.81 | MetaCyc_GH9O_2037_MONOMER | -
N-succinyl-L-glutamate amidohydrolase | succinate(2-) + L-glutamate <=> N-(3-carboxylatopropanoyl)-L-glutamate(3-) + H2O | intracellular | 3.5.1.96 | MetaCyc_GH9O_2033_MONOMER | -
N-succinyl-L-glutamate 5-semialdehyde:NAD+ oxidoreductase | 2 H(+) + NADH(2-) + N-(3-carboxylatopropanoyl)-L-glutamate(3-) <=> N-succinyl-L-glutamic 5-semialdehyde(2-) + H2O + NAD(+) | intracellular | 1.2.1.71 | MetaCyc_GH9O_2035_MONOMER | -
N2-Acetyl-L-ornithine:L-glutamate N-acetyltransferase | L-ornithinium(1+) + N-acetyl-L-glutamate(2-) <=> N(2)-acetyl-L-ornithine zwitterion + L-glutamate | intracellular | 2.3.1.35 | MetaCyc_GH9O_3714_MONOMER | -
N2-Acetyl-L-ornithine:2-oxoglutarate aminotransferase | 2-oxoglutarate + N(2)-acetyl-L-ornithine zwitterion <=> 2-acetamido-5-oxopentanoate + L-glutamate | intracellular | 2.6.1.11 | MetaCyc_GH9O_2037_MONOMER or MetaCyc_GH9O_4303_MONOMER | -
N-acetyl-L-glutamate-5-semialdehyde:NADP+ 5-oxidoreductase (phosphrylating) | H(+) + N-acetyl-L-gamma-glutamyl phosphate(3-) + NADPH <=> 2-acetamido-5-oxopentanoate + NADP(+) + phosphate | intracellular | 1.2.1.38 | MetaCyc_GH9O_5096_MONOMER | -
L-Proline:NADP+ 5-oxidoreductase | 2 H(+) + (S)-1-pyrroline-5-carboxylate + NADPH <=> L-proline + NADP(+) | intracellular | 1.5.1.2 | MetaCyc_GH9O_3197_MONOMER | -
L-proline:(acceptor) oxidoreductase | H(+) + AH2 + (S)-1-pyrroline-5-carboxylate <=> L-proline + an oxidized electron acceptor | intracellular | 1.5.99.8 | MetaCyc_GH9O_2420_MONOMER | -
N2-Acetyl-L-ornithine amidohydrolase | H2O + N(2)-acetyl-L-ornithine zwitterion <=> L-ornithinium(1+) + acetate | intracellular | 3.5.1.14, 3.5.1.16 | MetaCyc_GH9O_5095_MONOMER | -
Carbamoyl-phosphate:L-ornithine carbamoyltransferase | H(+) + L-citrulline zwitterion + phosphate <=> L-ornithinium(1+) + carbamoyl phosphate(2-) | intracellular | 2.1.3.3 | MetaCyc_GH9O_5608_MONOMER or MetaCyc_GH9O_5615_MONOMER | -
L-Arginine amidinohydrolase | H2O + L-argininium(1+) <=> L-ornithinium(1+) + urea | intracellular | 3.5.3.1 | - | -
L-ornithine carboxy-lyase (putrescine-forming) | H(+) + L-ornithinium(1+) <=> putrescine + CO(2) | intracellular | 4.1.1.17 | MetaCyc_GH9O_2833_MONOMER or MetaCyc_GH9O_3872_MONOMER | -
Carbon-dioxide:ammonia ligase (ADP-forming,carbamate-phosphorylating) | 3 H(+) + carbamoyl phosphate(2-) + 2 ADP + phosphate <=> CO(2) + NH4(+) + H2O + 2 ATP | intracellular | 6.3.4.16 | MetaCyc_GH9O_81_MONOMER or MetaCyc_GH9O_82_MONOMER | -
ATP:carbamate phosphotransferase | 2 H(+) + carbamoyl phosphate(2-) + ADP <=> CO(2) + NH4(+) + ATP | intracellular | 2.7.2.2 | MetaCyc_GH9O_3025_MONOMER or MetaCyc_GH9O_5610_MONOMER | -
L-Arginine:oxygen 2-oxidoreductase (decarboxylating) | dioxygen + L-argininium(1+) <=> CO(2) + H2O + 4-guanidiniumylbutanamide(1+) | intracellular | 1.13.12.1 | MetaCyc_GH9O_3840_MONOMER | -
L-arginine carboxy-lyase (agmatine-forming) | H(+) + L-argininium(1+) <=> CO(2) + agmatinium(2+) | intracellular | 4.1.1.19 | MetaCyc_GH9O_3840_MONOMER | -
Agmatine amidinohydrolase | H2O + agmatinium(2+) <=> urea + putrescine | intracellular | 3.5.3.11 | MetaCyc_GH9O_3828_MONOMER | -
S-adenosylmethioninamine:putrescine 3-aminopropyltransferase | H(+) + spermidine(3+) + 5'-S-methyl-5'-thioadenosine <=> putrescine + S-adenosylmethioninaminium | intracellular | 2.5.1.16 | MetaCyc_GH9O_204_MONOMER | -
S-adenosyl-L-methionine carboxy-lyase [(5-deoxy-5-adenosyl)(3-aminopropyl)methylsulfonium-forming] | H(+) + S-adenosyl-L-methionine <=> CO(2) + S-adenosylmethioninaminium | intracellular | 4.1.1.50 | MetaCyc_GH9O_203_MONOMER | -
N2-succinyl-L-arginine iminohydrolase (decarboxylating) | 2 H(+) + N(2)-(3-carboxylatopropionyl)-L-arginine(1-) + 2 H2O <=> N(2)-succinyl-L-ornithinate(1-) + CO(2) + 2 NH4(+) | intracellular | 2.6.1.69, 3.5.3.23 | MetaCyc_GH9O_2034_MONOMER | -
L-Arginine iminohydrolase | H2O + L-argininium(1+) <=> NH4(+) + L-citrulline zwitterion | intracellular | 3.5.3.15, 3.5.3.6 | MetaCyc_GH9O_5611_MONOMER | -
L-Citrulline:L-aspartate ligase (AMP-forming) | H(+) + diphosphate(3-) + AMP + (N(omega)-L-arginino)succinate(1-) <=> L-citrulline zwitterion + ATP + L-aspartate(1-) | intracellular | 6.3.4.5 | MetaCyc_GH9O_4092_MONOMER | -
N-acetyl-L-citrulline amidohydrolase | H2O + N-acetyl-L-citrullinate <=> L-citrulline zwitterion + acetate | intracellular | 3.5.1.16, 3.5.1.- | MetaCyc_GH9O_5095_MONOMER | -
2-(Nomega-L-arginino)succinate arginine-lyase (fumarate-forming) | L-argininium(1+) + fumarate(2-) <=> (N(omega)-L-arginino)succinate(1-) | intracellular | 4.3.2.1 | MetaCyc_GH9O_5098_MONOMER | -
ATP:N-acetyl-L-glutamate 5-phosphotransferase | ATP + N-acetyl-L-glutamate(2-) <=> N-acetyl-L-gamma-glutamyl phosphate(3-) + ADP | intracellular | 2.7.2.8 | MetaCyc_GH9O_5097_MONOMER | -

Genes: MetaCyc_GH9O_2041_MONOMER, MetaCyc_GH9O_4143_MONOMER, MetaCyc_GH9O_4144_MONOMER, MetaCyc_GH9O_1806_MONOMER, MetaCyc_GH9O_4960_MONOMER, MetaCyc_GH9O_2420_MONOMER, MetaCyc_GH9O_1685_MONOMER, MetaCyc_GH9O_81_MONOMER, MetaCyc_GH9O_82_MONOMER, MetaCyc_GH9O_4092_MONOMER, MetaCyc_GH9O_4006_MONOMER, MetaCyc_GH9O_5608_MONOMER, MetaCyc_GH9O_5615_MONOMER, MetaCyc_GH9O_3272_MONOMER, MetaCyc_GH9O_5611_MONOMER, MetaCyc_GH9O_3025_MONOMER, MetaCyc_GH9O_5610_MONOMER, MetaCyc_GH9O_3271_MONOMER, MetaCyc_GH9O_3197_MONOMER, MetaCyc_GH9O_2833_MONOMER, MetaCyc_GH9O_3872_MONOMER, MetaCyc_GH9O_3840_MONOMER, MetaCyc_GH9O_3828_MONOMER, MetaCyc_GH9O_1776_MONOMER, MetaCyc_GH9O_2859_MONOMER, MetaCyc_GH9O_4811_MONOMER, MetaCyc_GH9O_2037_MONOMER, MetaCyc_GH9O_2035_MONOMER, MetaCyc_GH9O_2034_MONOMER, MetaCyc_GH9O_2033_MONOMER, MetaCyc_GH9O_3714_MONOMER, MetaCyc_GH9O_4303_MONOMER, MetaCyc_GH9O_5098_MONOMER, MetaCyc_GH9O_5097_MONOMER, MetaCyc_GH9O_5096_MONOMER, MetaCyc_GH9O_5095_MONOMER, MetaCyc_GH9O_204_MONOMER, MetaCyc_GH9O_203_MONOMER